iIT341_min_medI_gpr (pvilaca/metabolicmodels): Reactions with no subsystem
Organism: Helicobacter pylori 26695
1 reaction.

1. growth demand (BiomassHP_published)
   0.05 5-Methyltetrahydrofolate + 5e-05 Acetyl-CoA + 0.488 L-Alanine + 0.001 AMP + 0.281 L-Arginine + 0.229 L-Asparagine + 0.229 L-Aspartate + 45.7318 ATP + 6e-06 Biotin + 0.027907 Cardiolipin (Hpylori) + 6e-06 CoA + 0.126 CTP + 0.087 L-Cysteine + 0.0247 dATP + 0.0254 dCTP + 0.0254 dGTP + 0.0247 dTTP + 1e-05 FAD + 0.25 L-Glutamine + 0.25 L-Glutamate + 0.582 Glycine + 0.203 GTP + 45.5608 H2O + 0.09 L-Histidine + 0.276 L-Isoleucine + 0.428 L-Leucine + 0.0084 Lipopolysacharide Hp specific + 0.326 L-Lysine + 0.146 L-Methionine + 6e-06 Menaquinone 6 + 0.00215 NAD+ + 5e-05 NADH + 0.00013 NADP+ + 0.0004 NADPH + 0.074894 Phosphatidylethanolamine Hp specific + 0.0276 Peptidoglycan subunit of Escherichia coli + 0.016354 Phosphatidylglycerol Hp specific + 0.176 L-Phenylalanine + 6e-06 Protoheme + 0.21 L-Proline + 0.003374 Phosphatidylserine Hp specific + 0.035 Putrescine + 0.205 L-Serine + 0.007 Spermidine + 3e-06 Succinyl-CoA + 6e-06 Thiamin + 0.241 L-Threonine + 0.054 L-Tryptophan + 0.131 L-Tyrosine + 0.003 UDPglucose + 0.136 UTP + 0.402 L-Valine -> 45.5608 ADP + 45.5608 H+ + 45.5628 Phosphate + 0.7302 Diphosphate  (cytosol)